Limonene and pinene degradation in Pelotomaculum thermopropionicum SI
Subsystem of Pelotomaculum_0 (cgj-tang/MAMBO_MCMC_run), a genome-scale metabolic model of Pelotomaculum thermopropionicum SI. It holds 3 reactions and 2 genes.
The model file names no subsystems; reactions are grouped by the subsystem or pathway that their identifiers have in BiGG, VMH, KEGG or MetaCyc, so a group may be only a fragment of its pathway.

- H2O + NAD + trans-2-Methyl-5-isopropylhexa-2,5-dienal <-> NADH + 2 H+ + trans-2-Methyl-5-isopropylhexa-2,5-dienoic acid in the cytosol_0. trans-2-Methyl-5-isopropylhexa-2,5-dienal dehydrogenase (EC 1.2.1.-), encoded by fig|370438.4.peg.1448.
- H2O + NAD + cis-2-Methyl-5-isopropylhexa-2,5-dienal <-> NADH + 2 H+ + cis-2-Methyl-5-isopropylhexa-2,5-dienoic acid in the cytosol_0. cis-2-Methyl-5-isopropylhexa-2,5-dienal dehydrogenase (EC 1.2.1.-), encoded by fig|370438.4.peg.1448.
- H2O + 4-Isopropenyl-2-oxy-cyclohexanecarboxyl-CoA <-> H+ + 3-Isopropenylpimelyl-CoA in the cytosol_0. rxn04238 (EC 3.7.1.-), encoded by fig|370438.4.peg.1073.